One subsystem of YT_bin_34_pep (JianfengLiu1/Biohydrogen_GEMs_iMeta), a genome-scale metabolic model of an organism or community that the file does not name: 33 reactions and 23 genes.
The model file names no subsystems; reactions are grouped by the subsystem or pathway that their identifiers have in BiGG, VMH, KEGG or MetaCyc, so a group may be only a fragment of its pathway.

1. Arginine/agmatine antiport (periplasm)
   Agmatine [cytosol] + L-Arginine [periplasm] ⇌ Agmatine [periplasm] + L-Arginine [cytosol]
   Rhea 29651, 29652; MetaNetX MNXR95938

2. L-arginine transport via ABC system (periplasm), EC 3.6.3.21
   L-Arginine [periplasm] + ATP [cytosol] + H2O [cytosol] → ADP [cytosol] + L-Arginine [cytosol] + H+ [cytosol] + Phosphate [cytosol]
   Genes: YT_bin_34_GM000074 or YT_bin_34_GM001636
   Rhea 29879, 29880; MetaNetX MNXR95952

3. Calcium transport via ABC system (periplasm), EC 3.6.3.8
   ATP [cytosol] + Calcium [periplasm] + H2O [cytosol] → ADP [cytosol] + Calcium [cytosol] + H+ [cytosol] + Phosphate [cytosol]
   Genes: YT_bin_34_GM001424 or YT_bin_34_GM002199
   Rhea 18105, 18106; MetaNetX MNXR96434

4. CO2 transporter via diffusion (periplasm)
   CO2 [periplasm] ⇌ CO2 [cytosol]
   Genes: none (spontaneous)
   MetaNetX MNXR96810

5. Co transport via diffusion (periplasm to cytosol)
   Carbon monoxide [periplasm] ⇌ Carbon monoxide [cytosol]
   Genes: none (spontaneous)
   MetaNetX MNXR96863

6. D-alanine transport via ABC peptide transporter
   D-Alanine [periplasm] + ATP [cytosol] + H2O [cytosol] → ADP [cytosol] + D-Alanine [cytosol] + H+ [cytosol] + Phosphate [cytosol]
   Genes: YT_bin_34_GM001187 and YT_bin_34_GM001190

7. Ethanol reversible transport via diffusion (periplasm)
   Ethanol [periplasm] ⇌ Ethanol [cytosol]
   Genes: none (spontaneous)
   Rhea 35267, 35268; MetaNetX MNXR97980

8. Formaldehyde transport via diffusion (periplasm)
   Formaldehyde [periplasm] ⇌ Formaldehyde [cytosol]
   Genes: none (spontaneous)
   MetaNetX MNXR99238

9. Iron (II) transport via ABC system (GTP) (periplasm)
   Fe2+ [periplasm] + GTP [cytosol] + H2O [cytosol] → Fe2+ [cytosol] + GDP [cytosol] + H+ [cytosol] + Phosphate [cytosol]
   Genes: YT_bin_34_GM001466
   MetaNetX MNXR99502

10. Iron (III) transport via ABC system (GTP) (periplasm)
   Iron (Fe3+) [periplasm] + GTP [cytosol] + H2O [cytosol] → Iron (Fe3+) [cytosol] + GDP [cytosol] + H+ [cytosol] + Phosphate [cytosol]
   Genes: YT_bin_34_GM001466
   MetaNetX MNXR99513

11. Sn-glycerol-3-phosphoglycerol transport via ABC system (periplasm)
   ATP [cytosol] + Glycerophosphoglycerol [periplasm] + H2O [cytosol] → ADP [cytosol] + Glycerophosphoglycerol [cytosol] + H+ [cytosol] + Phosphate [cytosol]
   Genes: YT_bin_34_GM000609 or YT_bin_34_GM001959
   MetaNetX MNXR99885

12. H2O transport via diffusion (periplasm)
   H2O [periplasm] ⇌ H2O [cytosol]
   Genes: none (spontaneous)
   Rhea 29667, 29668; MetaNetX MNXR98641

13. Hydrogen transport diffusion (periplasm)
   Hydrogen [periplasm] ⇌ Hydrogen [cytosol]
   Genes: none (spontaneous)
   MetaNetX MNXR100495

14. L-leucine transport via ABC system (periplasm)
   ATP [cytosol] + H2O [cytosol] + L-Leucine [periplasm] → ADP [cytosol] + H+ [cytosol] + L-Leucine [cytosol] + Phosphate [cytosol]
   Genes: YT_bin_34_GM001190 or (YT_bin_34_GM001187 and YT_bin_34_GM001190) or (YT_bin_34_GM001190 and YT_bin_34_GM001191) or (YT_bin_34_GM001189 and YT_bin_34_GM001190 and YT_bin_34_GM001191)
   Rhea 29807, 29808; MetaNetX MNXR101054

15. Methanol reversible transport via diffusion (periplasm)
   Methanol [periplasm] ⇌ Methanol [cytosol]
   Genes: none (spontaneous)
   Rhea 34871, 34872; MetaNetX MNXR101464

16. Magnesium transport in via proton symport (periplasm)
   H+ [periplasm] + Magnesium [periplasm] → H+ [cytosol] + Magnesium [cytosol]
   Genes: YT_bin_34_GM001110
   MetaNetX MNXR101553

17. Nitrate transport via ABC system (periplasm), EC 3.6.3.26
   ATP [cytosol] + H2O [cytosol] + Nitrate [periplasm] → ADP [cytosol] + H+ [cytosol] + Nitrate [cytosol] + Phosphate [cytosol]
   Genes: YT_bin_34_GM000850 or (YT_bin_34_GM000849 and YT_bin_34_GM000850)
   Rhea 13181, 13182; MetaNetX MNXR101991

18. Putrescine transport via ABC system (periplasm), EC 3.6.3.31
   ATP [cytosol] + H2O [cytosol] + Putrescine [periplasm] → ADP [cytosol] + H+ [cytosol] + Phosphate [cytosol] + Putrescine [cytosol]
   Genes: YT_bin_34_GM000609 or YT_bin_34_GM000627 or YT_bin_34_GM001009 or YT_bin_34_GM001959
   Rhea 29995, 29996; MetaNetX MNXR103338

19. Putrescine/ornithine antiporter (periplasm)
   Ornithine [cytosol] + Putrescine [periplasm] ⇌ Ornithine [periplasm] + Putrescine [cytosol]
   Rhea 28827, 28828; MetaNetX MNXR103336

20. Ornithine transport via ABC system (periplasm), EC 3.6.3.21
   ATP [cytosol] + H2O [cytosol] + Ornithine [periplasm] → ADP [cytosol] + H+ [cytosol] + Ornithine [cytosol] + Phosphate [cytosol]
   Genes: YT_bin_34_GM000074 and YT_bin_34_GM001636
   Rhea 29883, 29884; MetaNetX MNXR102222

21. R 3 Hydroxy acid transport diffusion C80   periplasm
   3 hydroxyoctanoic acid [periplasm] ⇌ 3 hydroxyoctanoic acid [cytosol]

22. Salmochelin S4 transport via ABC system periplasm
   ATP [cytosol] + H2O [cytosol] + Salmochelin-S4 [cytosol] → ADP [cytosol] + H+ [cytosol] + Phosphate [cytosol] + Salmochelin-S4 [periplasm]
   Genes: YT_bin_34_GM000869
   MetaNetX MNXR104260

23. Sulfite transport via ABC system (periplasm)
   ATP [cytosol] + H2O [cytosol] + Sulfite [periplasm] → ADP [cytosol] + H+ [cytosol] + Phosphate [cytosol] + Sulfite [cytosol]
   Genes: YT_bin_34_GM001009 or YT_bin_34_GM001959
   MetaNetX MNXR104458

24. Sulfate transport via sodium symport
   Sodium [periplasm] + Sulfate [periplasm] → Sodium [cytosol] + Sulfate [cytosol]
   Genes: YT_bin_34_GM001352

25. L-threonine transport via ABC system (periplasm)
   ATP [cytosol] + H2O [cytosol] + L-Threonine [periplasm] → ADP [cytosol] + H+ [cytosol] + Phosphate [cytosol] + L-Threonine [cytosol]
   Genes: YT_bin_34_GM001190 and YT_bin_34_GM001191
   MetaNetX MNXR104849

26. Arsenate reversible transport via symport (periplasm)
   Arsenate [periplasm] + H+ [periplasm] → Arsenate [cytosol] + H+ [cytosol]
   Genes: YT_bin_34_GM001171
   MetaNetX MNXR96074

27. Arsenate transporter via sodium antiport (periplasm)
   Arsenate [cytosol] + Sodium [periplasm] → Arsenate [periplasm] + Sodium [cytosol]
   MetaNetX MNXR96075

28. H+/K+ gastric/non-gastric P-ATPase and ABC ATPase (periplasm), EC 3.6.3.10, 3.6.3.12
   ATP [cytosol] + H2O [cytosol] + Potassium [periplasm] → ADP [cytosol] + H+ [periplasm] + Potassium [cytosol] + Phosphate [cytosol]
   Genes: YT_bin_34_GM000735 and YT_bin_34_GM000736 and YT_bin_34_GM000737
   Rhea 16777, 16778; MetaNetX MNXR100657

29. Ammonium transport out via K+ antiport (periplasm)
   Potassium [cytosol] + Ammonium [periplasm] → Potassium [periplasm] + Ammonium [cytosol]
   Genes: YT_bin_34_GM001525
   MetaNetX MNXR101952

30. Spermidine transport via ABC system (periplasm), EC 3.6.3.31
   ATP [cytosol] + H2O [cytosol] + Spermidine [periplasm] → ADP [cytosol] + H+ [cytosol] + Phosphate [cytosol] + Spermidine [cytosol]
   Genes: YT_bin_34_GM000609 or YT_bin_34_GM001009
   Rhea 29999, 30000; MetaNetX MNXR104494

31. Spermidine transport out via proton antiport (periplasm)
   H+ [periplasm] + Spermidine [cytosol] → H+ [cytosol] + Spermidine [periplasm]
   Rhea 28735, 28736; MetaNetX MNXR104497

32. L-valine transport via ABC system (periplasm)
   ATP [cytosol] + H2O [cytosol] + L-Valine [periplasm] → ADP [cytosol] + H+ [cytosol] + Phosphate [cytosol] + L-Valine [cytosol]
   Genes: (YT_bin_34_GM001187 and YT_bin_34_GM001190) or (YT_bin_34_GM001190 and YT_bin_34_GM001191) or (YT_bin_34_GM001189 and YT_bin_34_GM001190 and YT_bin_34_GM001191)
   Rhea 29803, 29804; MetaNetX MNXR105187

33. L-valine transport out via proton antiport (periplasm)
   H+ [periplasm] + L-Valine [cytosol] → H+ [cytosol] + L-Valine [periplasm]

Subsystem: Transport, Inner Membrane